Path2Models BMID000000142067: Various types of N-glycan biosynthesis
Organism: Thermococcus sp. CL1
1 reaction and 3 genes.
The model assigns no subsystems; reactions are grouped by the KEGG pathway of their KEGG reaction, so a group may be only a fragment of its pathway. Arrows are two-way because the pipeline did not curate directions.

- Dolichyl diphosphate + MNXM9288 <-> Protein asparagine + MNXM9308 in the intracellular. R05976_c (EC 2.4.99.18), encoded by CL1_RS04375 [CL1_0839] or CL1_RS04475 [CL1_0859] or CL1_RS09815 [CL1_1904]. KEGG R05976.